Nicotinate and nicotinamide metabolism in an organism or community that the file does not name
Subsystem of iAN1128_hydrogen (SBGlab/PROMICON), a genome-scale metabolic model of an organism or community that the file does not name. It holds 9 reactions and 8 genes.
The model file names no subsystems; reactions are grouped by the subsystem or pathway that their identifiers have in BiGG, VMH, KEGG or MetaCyc, so a group may be only a fragment of its pathway.

reaction | equation | compartment | EC | gene rule | PMID
L-aspartate oxidase | L-Aspartate + Oxygen => H2O2 + Iminoaspartate + H | cytosol | - | RPA1054 | -
quinolinate synthase | Glyceronephosphate + Iminoaspartate => Pyridine-2,3-dicarboxylate + 2 H2O + Orthophosphate | cytosol | - | RPA1055 | -
Nicotinate-nucleotidepyrophosphate phosphoribosyltransferase | 5-Phospho-alpha-D-ribose1-diphosphate + Pyridine-2,3-dicarboxylate + 2 H => Diphosphate + NicotinateD-ribonucleotide + CO2 | cytosol | - | RPA1053 | -
ATPnicotinamide-nucleotide adenylyltransferase | ATP + NicotinateD-ribonucleotide + H <=> Diphosphate + Deamino-NAD | cytosol | - | RPA0165 | -
Deamino-NAD+ammonia ligase (AMP-forming) | ATP + Deamino-NAD + NH3 => NAD + Diphosphate + AMP + H | cytosol | - | RPA1986 | -
Nicotinate D-ribonucleotide phosphohydrolase | NicotinateD-ribonucleotide + H2O => NicotinateD-ribonucleoside + Orthophosphate | cytosol | - | RPA0955 or RPA2841 | -
ATP:NAD+ 2-phosphotransferase | ATP + NAD <=> NADP + ADP + H | cytosol | - | RPA3374 | -
ATPnicotinamide-nucleotide adenylyltransferase | ATP + NicotinamideD-ribonucleotide + H <=> NAD + Diphosphate | cytosol | - | RPA0165 | -
Nicotinamide ribonucleotide phosphohydrolase | NicotinamideD-ribonucleotide + H2O => N-Ribosylnicotinamide + Orthophosphate | cytosol | - | RPA0955 or RPA2841 | -